output_pathwaytools_UTI89 (PaulineGHG/aucomana): glutaryl-CoA degradation
Organism: an organism or community that the file does not name
5 reactions and 8 genes.

1. acetyl-CoA acetyltransferase
   2 acetyl-CoA <-> CoA + acetoacetyl-CoA  (cytosol)
   Genes: (UTI89_C2506) or (UTI89_C4430) or (UTI89_C2626) or (UTI89_C3247)

2. putative enzyme
   (S)-3-hydroxybutanoyl-CoA + NAD+ <-> acetoacetyl-CoA + NADH + H+  (cytosol)
   Genes: (UTI89_C2625) or (UTI89_C4431)

3. hypothetical protein YdiD
   glutaryl-CoA + an oxidized electron-transfer flavoprotein + H+ <-> (E)-glutaconyl-CoA + a reduced electron-transfer flavoprotein  (cytosol)
   Genes: UTI89_C1894

4. hypothetical protein YdiD
   (E)-glutaconyl-CoA + H+ -> CO2 + crotonyl-CoA  (cytosol)
   Genes: UTI89_C1894

5. (S)-3-hydroxybutanoyl-CoA dehydrogenase
   (S)-3-hydroxybutanoyl-CoA <-> H2O + crotonyl-CoA  (cytosol)
   Genes: UTI89_C4622